One subsystem of m9-EX_glc_e:3.72-EX_glcn_e:3.72Context_Model (extrevaro/e-merlin), a genome-scale metabolic model of Pseudomonas putida KT2440: 6 reactions and 16 genes.
The model file names no subsystems; reactions are grouped by the subsystem or pathway that their identifiers have in BiGG, VMH, KEGG or MetaCyc, so a group may be only a fragment of its pathway.

1. Cytochrome c peroxidase
   2 Ferrocytochrome c C42H53FeN8O6S2 [cytosol] + Hydrogen peroxide [periplasm] → 2 Ferricytochrome c C42H52FeN8O6S2 [cytosol] + 2 H2O [periplasm]
   Genes: PP_2943

2. Glycine transport via ABC system
   ATP C10H12N5O13P3 [cytosol] + Glycine [periplasm] + H2O [cytosol] → ADP C10H12N5O10P2 [cytosol] + Glycine [cytosol] + H+ [cytosol] + Phosphate [cytosol]
   Genes: PP_1297 and PP_1298 and PP_1299 and PP_1300

3. Putrescine transport via ABC system, EC 3.6.3.31
   ATP C10H12N5O13P3 [cytosol] + H2O [cytosol] + Putrescine [extracellular space] → ADP C10H12N5O10P2 [cytosol] + H+ [cytosol] + Phosphate [cytosol] + Putrescine [cytosol]
   Genes: PP_0411 or PP_1484 or PP_1722 or PP_3817 or PP_5179

4. Molybdate transport via ABC system, EC 3.6.3.29
   ATP C10H12N5O13P3 [cytosol] + H2O [cytosol] + Molybdate [extracellular space] → ADP C10H12N5O10P2 [cytosol] + H+ [cytosol] + Molybdate [cytosol] + Phosphate [cytosol]
   Genes: PP_3830

5. Sulfate transport via ABC system, EC 3.6.3.25
   ATP C10H12N5O13P3 [cytosol] + H2O [cytosol] + Sulfate [extracellular space] → ADP C10H12N5O10P2 [cytosol] + H+ [cytosol] + Phosphate [cytosol] + Sulfate [cytosol]
   Genes: PP_5137 or PP_5168

6. DsbA protein reoxidation reaction (aerobic)
   Periplasmic protein disulfide isomerase I (reduced) [periplasm] + Ubiquinone-8 [cytosol] → Periplasmic protein disulfide isomerase I (oxidized) [periplasm] + Ubiquinol-8 [cytosol]
   Genes: (PP_0127 and PP_0190) or (PP_0127 and PP_0809)

Subsystem: Transport